Gut microbiome atlas model msp_0330: Folate biosynthesis
Organism: Firmicutes bacterium CAG:534 (metagenomic species pangenome msp_0330)
11 reactions.
The model file names no subsystems; reactions are grouped by the subsystem or pathway that their identifiers have in BiGG, VMH, KEGG or MetaCyc, so a group may be only a fragment of its pathway.

1. GTP 7,8-8,9-dihydrolase (rxn00302), EC 3.5.4.16
   H2O + GTP → Formamidopyrimidine nucleoside triphosphate  (cytosol)

2. Formamidopyrimidine nucleoside triphosphate 7,8-8,9-dihydrolase (rxn03419), EC 3.5.4.16
   H2O + Formamidopyrimidine nucleoside triphosphate ⇌ Formate + H+ + 2,5-Diaminopyrimidine nucleoside triphosphate  (cytosol)

3. GTP 7,8-8,9-dihydrolase (rxn03421), EC 3.5.4.16, 6.-.-.-
   2,5-Diaminopyrimidine nucleoside triphosphate ⇌ 2,5-Diamino-6-(5'-triphosphoryl-3',4'-trihydroxy-2'-oxopentyl)- amino-4-oxopyrimidine  (cytosol)

4. 2-Amino-4-hydroxy-6-(erythro-1,2,3-trihydroxypropyl) (rxn03174), EC 3.5.4.16
   2,5-Diamino-6-(5'-triphosphoryl-3',4'-trihydroxy-2'-oxopentyl)- amino-4-oxopyrimidine → H2O + 7,8-Dihydroneopterin 3'-triphosphate  (cytosol)

5. 2-Amino-4-hydroxy-6-(erythro-1,2,3-trihydroxypropyl) (rxn02986), EC 4.2.3.12
   7,8-Dihydroneopterin 3'-triphosphate ⇌ H+ + Triphosphate + 6-Pyruvoyltetrahydropterin  (cytosol)

6. Tetrahydrofolate:L-glutamate gamma-ligase (ADP-forming) (rxn00689), EC 6.3.2.17
   ATP + L-Glutamate + Tetrahydrofolate → ADP + Phosphate + H+ + THF-L-glutamate  (cytosol)

7. 2-Amino-4-hydroxy-6-(D-erythro-1,2,3-trihydroxypropyl)-7,8- (rxn02504), EC 4.1.2.25
   Dihydroneopterin ⇌ Glycolaldehyde + 6-hydroxymethyl dihydropterin  (cytosol)

8. 2-Amino-4-hydroxy-6-hydroxymethyl-7,8-dihydropteridine:4- (rxn02200), EC 2.5.1.15
   ABEE + 6-hydroxymethyl dihydropterin → H2O + Dihydropteroate  (cytosol)

9. 7,8-dihydropteroate:L-glutamate ligase (ADP-forming) (rxn01603), EC 6.3.2.12, 6.3.2.17
   ATP + L-Glutamate + Dihydropteroate → ADP + Phosphate + H+ + Dihydrofolate  (cytosol)

10. ATP:2-amino-4-hydroxy-6-hydroxymethyl-7,8-dihydropteridine (rxn02503), EC 2.7.6.3
   ATP + 6-hydroxymethyl dihydropterin → AMP + 2-Amino-4-hydroxy-6-hydroxymethyl-7-8-dihydropteridinediphosphate  (cytosol)

11. 2-Amino-4-hydroxy-6-hydroxymethyl-7,8-dihydropteridine- (rxn02201), EC 2.5.1.15
   ABEE + 2-Amino-4-hydroxy-6-hydroxymethyl-7-8-dihydropteridinediphosphate → PPi + Dihydropteroate  (cytosol)